Streptococcus_criceti_MAG_01_testmultiplegenomes (TheMEMOLab/SalmonMicrobialGenomeAtlas_SMGA): Fructose and mannose metabolism
Organism: Streptococcus criceti
7 reactions and 8 genes.

- D-Fructose 1-phosphate <=> Dihydroxyacetone phosphate + D-Glyceraldehyde in the cytosol. D-Fructose 1-Phosphate D-Glyceraldehyde-3-Phosphate-Lyase (EC 4.1.2.13), encoded by Streptococcus_criceti_MAG_01__testmultiplegenomes.RAST.CDS.2347.
- ATP + D-Fructose => ADP + D-Fructose 6-phosphate + H+ in the cytosol. Hexokinase (D-Fructose:ATP) (EC 2.7.1.1, 2.7.1.4), encoded by Streptococcus_criceti_MAG_01__testmultiplegenomes.RAST.CDS.1709.
- D-Fructose 6-phosphate + phosphate => Acetyl phosphate + D-Erythrose 4-phosphate + H2O in the cytosol. D-Fructose-6-phosphate D-erythrose-4-phosphate-lyase, encoded by Streptococcus_criceti_MAG_01__testmultiplegenomes.RAST.CDS.456 or Streptococcus_criceti_MAG_01__testmultiplegenomes.RAST.CDS.913.
- D-Mannitol 1-phosphate + NAD+ <=> D-Fructose 6-phosphate + H+ + NADH in the cytosol. mannitol-1-phosphate 5-dehydrogenase (EC 1.1.1.17), encoded by Streptococcus_criceti_MAG_01__testmultiplegenomes.RAST.CDS.1476.
- D-Mannose 6-phosphate <=> D-Fructose 6-phosphate in the cytosol. Mannose-6-Phosphate Isomerase (EC 5.3.1.8), encoded by Streptococcus_criceti_MAG_01__testmultiplegenomes.RAST.CDS.1710.
- NAD+ + D-Sorbitol 6-phosphate <=> D-Fructose 6-phosphate + H+ + NADH in the cytosol. sorbitol-6-phosphate dehydrogenase (EC 1.1.1.140), encoded by Streptococcus_criceti_MAG_01__testmultiplegenomes.RAST.CDS.1228.
- H2O + mannotriose (beta-1,4) <=> D-Galactose + Melibiose in the cytosol. Alpha-galactosidase (EC 3.2.1.22), encoded by Streptococcus_criceti_MAG_01__testmultiplegenomes.RAST.CDS.811.

Genes: Streptococcus_criceti_MAG_01__testmultiplegenomes.RAST.CDS.456, Streptococcus_criceti_MAG_01__testmultiplegenomes.RAST.CDS.913, Streptococcus_criceti_MAG_01__testmultiplegenomes.RAST.CDS.2347, Streptococcus_criceti_MAG_01__testmultiplegenomes.RAST.CDS.1709, Streptococcus_criceti_MAG_01__testmultiplegenomes.RAST.CDS.1476, Streptococcus_criceti_MAG_01__testmultiplegenomes.RAST.CDS.1710, Streptococcus_criceti_MAG_01__testmultiplegenomes.RAST.CDS.811, Streptococcus_criceti_MAG_01__testmultiplegenomes.RAST.CDS.1228